blankName (QuantitativeBiology/ai-hackathon-humangem): Beta oxidation of even-chain fatty acids (peroxisomal)
Organism: Homo sapiens
50 reactions and 9 genes.

1. MAR03053
   12,15,18,21-tetracosatetraenoyl-CoA + 11 CoA + 7 FAD + 11 H2O + 11 NAD+ => 12 acetyl-CoA + 7 FADH2 + 11 H+ + 11 NADH  (peroxisome)

2. MAR03054
   (9Z,12Z,15Z,18Z,21Z)-tetracosapentaenoyl-CoA + 11 CoA + 6 FAD + 11 H2O + 11 NAD+ => 12 acetyl-CoA + 6 FADH2 + 11 H+ + 11 NADH  (peroxisome)

3. MAR03055
   (9Z,12Z,15Z,18Z)-tetracosatetraenoyl-CoA + 11 CoA + 11 FAD + 11 H2O + 11 NAD+ => 12 acetyl-CoA + 11 FADH2 + 3 H+ + 11 NADH  (peroxisome)

4. MAR03057, EC 1.3.3.6
   FAD + hexacosanoyl-CoA => (2E)-hexacosenoyl-CoA + FADH2  (peroxisome)
   Genes: ACOX3 or ACOX1
   Evidence: PMID 7876265, 17458872
   MetaNetX MNXR124346

5. MAR03058, EC 4.2.1.17
   (2E)-hexacosenoyl-CoA + H2O => 3-hydroxyhexacosanoyl-CoA  (peroxisome)
   Genes: HADHA and EHHADH and ECI1 and ECI2
   Evidence: PMID 16385454, 8902629, 9089413
   MetaNetX MNXR124345

6. MAR03059, EC 1.1.1.35, 1.1.1.211
   3-hydroxyhexacosanoyl-CoA + NAD+ => 3-oxohexacosanoyl-CoA + H+ + NADH  (peroxisome)
   Genes: ACAA1 and EHHADH and HSD17B4
   Evidence: PMID 16385454, 8902629, 9089413
   MetaNetX MNXR124344

7. MAR03060, EC 2.3.1.16
   3-oxohexacosanoyl-CoA + CoA => acetyl-CoA + tetracosanoyl-CoA  (peroxisome)
   Genes: ACAA1 and MYO5B
   Evidence: PMID 1679347
   MetaNetX MNXR124343

8. MAR03062, EC 1.3.3.6
   FAD + tetracosanoyl-CoA => (2E)-tetracosenoyl-CoA + FADH2  (peroxisome)
   Genes: ACOX3 or ACOX1
   Rhea 40320, 40319

9. MAR03063, EC 4.2.1.17
   (2E)-tetracosenoyl-CoA + H2O => 3-hydroxytetracosanoyl-CoA  (peroxisome)
   Genes: HADHA and EHHADH and ECI1 and ECI2

10. MAR03064, EC 1.1.1.35, 1.1.1.211
   3-hydroxytetracosanoyl-CoA + NAD+ => 3-oxotetracosanoyl-CoA + H+ + NADH  (peroxisome)
   Genes: ACAA1 and EHHADH and HSD17B4

11. MAR03065, EC 2.3.1.16
   3-oxotetracosanoyl-CoA + CoA => acetyl-CoA + docosanoyl-CoA  (peroxisome)
   Genes: ACAA1 and MYO5B

12. MAR03066, EC 1.3.3.6
   docosanoyl-CoA + FAD => (2E)-docosenoyl-CoA + FADH2  (peroxisome)
   Genes: ACOX3 or ACOX1

13. MAR03067, EC 4.2.1.17
   (2E)-docosenoyl-CoA + H2O => 3-hydroxydocosanoyl-CoA  (peroxisome)
   Genes: HADHA and EHHADH and ECI1 and ECI2

14. MAR03068, EC 1.1.1.35, 1.1.1.211
   3-hydroxydocosanoyl-CoA + NAD+ => 3-oxodocosanoyl-CoA + H+ + NADH  (peroxisome)
   Genes: ACAA1 and EHHADH and HSD17B4

15. MAR03069, EC 2.3.1.16
   3-oxodocosanoyl-CoA + CoA => acetyl-CoA + eicosanoyl-CoA  (peroxisome)
   Genes: ACAA1 and MYO5B

16. MAR03070, EC 1.3.3.6
   eicosanoyl-CoA + FAD => (2E)-eicosenoyl-CoA + FADH2  (peroxisome)
   Genes: ACOX3 or ACOX1

17. MAR03071, EC 4.2.1.17
   (2E)-eicosenoyl-CoA + H2O => 3-hydroxyeicosanoyl-CoA  (peroxisome)
   Genes: HADHA and EHHADH and ECI1 and ECI2

18. MAR03072, EC 1.1.1.35, 1.1.1.211
   3-hydroxyeicosanoyl-CoA + NAD+ => 3-oxoeicosanoyl-CoA + H+ + NADH  (peroxisome)
   Genes: ACAA1 and EHHADH and HSD17B4

19. MAR03073, EC 2.3.1.16
   3-oxoeicosanoyl-CoA + CoA => acetyl-CoA + stearoyl-CoA  (peroxisome)
   Genes: ACAA1 and MYO5B

20. MAR03074, EC 1.3.3.6
   FAD + stearoyl-CoA => (2E)-octadecenoyl-CoA + FADH2  (peroxisome)
   Genes: ACOX3 or ACOX1

21. MAR03075, EC 4.2.1.17
   (2E)-octadecenoyl-CoA + H2O => 3-hydroxyoctadecanoyl-CoA  (peroxisome)
   Genes: HADHA and EHHADH and ECI1 and ECI2
   Rhea 35349, 35347; KEGG R07760

22. MAR03076, EC 1.1.1.35, 1.1.1.211
   3-hydroxyoctadecanoyl-CoA + NAD+ => 3-oxooctadecanoyl-CoA + H+ + NADH  (peroxisome)
   Genes: ACAA1 and EHHADH and HSD17B4
   Rhea 35276, 35275

23. MAR03077, EC 2.3.1.16
   3-oxooctadecanoyl-CoA + CoA => acetyl-CoA + palmitoyl-CoA  (peroxisome)
   Genes: ACAA1 and MYO5B

24. MAR03078, EC 1.3.3.6
   FAD + palmitoyl-CoA => (2E)-hexadecenoyl-CoA + FADH2  (peroxisome)
   Genes: ACOX3 or ACOX1
   Evidence: PMID 17603022, 6240978, 7876265
   MetaNetX MNXR95367

25. (S)-3-Hydroxyhexadecanoyl-CoA hydro-lyase, EC 4.2.1.17
   (2E)-hexadecenoyl-CoA + H2O => (S)-3-hydroxyhexadecanoyl-CoA  (peroxisome)
   Genes: HADHA and EHHADH and ECI1 and ECI2
   Evidence: PMID 8012501, 8188243
   Rhea 31163; KEGG R04738; MetaNetX MNXR97892

26. (S)-3-Hydroxyhexadecanoyl-CoA:NAD+ oxidoreductase, EC 1.1.1.35, 1.1.1.211
   (S)-3-hydroxyhexadecanoyl-CoA + NAD+ => 3-oxopalmitoyl-CoA + H+ + NADH  (peroxisome)
   Genes: ACAA1 and EHHADH and HSD17B4
   Evidence: PMID 10231530, 10329704, 1550553, 1651711, 7150615, 8188243, 8687463, 9553139
   Rhea 31159; KEGG R04737; MetaNetX MNXR100548

27. myristoyl-CoA:acetylCoA C-myristoyltransferase, EC 2.3.1.16
   3-oxopalmitoyl-CoA + CoA => acetyl-CoA + myristoyl-CoA  (peroxisome)
   Genes: ACAA1 and MYO5B
   Evidence: PMID 10706581, 1121274, 1679347, 3194209, 6378901, 8241273
   Rhea 18161; KEGG R03991; MetaNetX MNXR95203

28. MAR03082, EC 1.3.3.6
   FAD + myristoyl-CoA => (2E)-tetradecenoyl-CoA + FADH2  (peroxisome)
   Genes: ACOX3 or ACOX1
   Evidence: PMID 17603022, 6240978, 7876265

29. (S)-3-Hydroxytetradecanoyl-CoA hydro-lyase, EC 4.2.1.17
   (2E)-tetradecenoyl-CoA + H2O => (S)-3-hydroxytetradecanoyl-CoA  (peroxisome)
   Genes: HADHA and EHHADH and ECI1 and ECI2
   Evidence: PMID 8012501, 8188243
   Rhea 31171; KEGG R04740; MetaNetX MNXR97891

30. (S)-3-Hydroxytetradecanoyl-CoA:NAD+ oxidoreductase, EC 1.1.1.35, 1.1.1.211
   (S)-3-hydroxytetradecanoyl-CoA + NAD+ => 3-oxotetradecanoyl-CoA + H+ + NADH  (peroxisome)
   Genes: ACAA1 and EHHADH and HSD17B4
   Evidence: PMID 10231530, 10329704, 1550553, 1651711, 7150615, 8188243, 8687463, 9553139
   Rhea 31167; KEGG R04739; MetaNetX MNXR100547

31. Lauroyl-CoA:acetyl-CoA C-acyltransferase, EC 2.3.1.16
   3-oxotetradecanoyl-CoA + CoA => acetyl-CoA + lauroyl-CoA  (peroxisome)
   Genes: ACAA1 and MYO5B
   Evidence: PMID 1121274, 1679347, 3194209, 6378901, 8241273
   Rhea 31091; KEGG R03858; MetaNetX MNXR95201

32. MAR03086, EC 1.3.3.6
   FAD + lauroyl-CoA => (2E)-dodecenoyl-CoA + FADH2  (peroxisome)
   Genes: ACOX3 or ACOX1
   Evidence: PMID 17603022, 6240978, 7876265
   MetaNetX MNXR95365

33. (S)-3-Hydroxydodecanoyl-CoA hydro-lyase, EC 4.2.1.17
   (2E)-dodecenoyl-CoA + H2O => (S)-3-hydroxydodecanoyl-CoA  (peroxisome)
   Genes: HADHA and EHHADH and ECI1 and ECI2
   Evidence: PMID 8012501, 8188243
   Rhea 31075; KEGG R04170; MetaNetX MNXR97890

34. (S)-3-hydroxydodecanoyl-CoA:NAD+ oxidoreductase, EC 1.1.1.35, 1.1.1.211
   (S)-3-hydroxydodecanoyl-CoA + NAD+ => 3-oxododecanoyl-CoA + H+ + NADH  (peroxisome)
   Genes: ACAA1 and EHHADH and HSD17B4
   Evidence: PMID 10231530, 10329704, 1550553, 1651711, 7150615, 8188243, 8687463, 9553139
   Rhea 31179; KEGG R04741; MetaNetX MNXR100546

35. Decanoyl-CoA:acetyl-CoA C-acyltransferase, EC 2.3.1.16
   3-oxododecanoyl-CoA + CoA => acetyl-CoA + decanoyl-CoA  (peroxisome)
   Genes: ACAA1 and MYO5B
   Evidence: PMID 1121274, 1679347, 3194209, 6378901, 8241273
   Rhea 31185, 31183; KEGG R04742; MetaNetX MNXR95199, MNXR95200

36. MAR03090, EC 1.3.3.6
   decanoyl-CoA + FAD => (2E)-decenoyl-CoA + FADH2  (peroxisome)
   Genes: ACOX3 or ACOX1
   Evidence: PMID 17603022, 6240978, 7876265
   Rhea 40180, 40179; MetaNetX MNXR95364

37. (S)-Hydroxydecanoyl-CoA hydro-lyase, EC 4.2.1.17
   (2E)-decenoyl-CoA + H2O => (S)-hydroxydecanoyl-CoA  (peroxisome)
   Genes: HADHA and EHHADH and ECI1 and ECI2
   Evidence: PMID 8012501, 8188243
   Rhea 31191; KEGG R04744; MetaNetX MNXR97889

38. (S)-hydroxydecanoyl-CoA:NAD+ oxidoreductase, EC 1.1.1.35, 1.1.1.211
   (S)-hydroxydecanoyl-CoA + NAD+ => 3-oxodecanoyl-CoA + H+ + NADH  (peroxisome)
   Genes: ACAA1 and EHHADH and HSD17B4
   Evidence: PMID 10231530, 10329704, 1550553, 1651711, 7150615, 8188243, 8687463, 9553139
   Rhea 31187; KEGG R04743; MetaNetX MNXR100545

39. Octanoyl-CoA:acetyl-CoA C-acyltransferase, EC 2.3.1.16
   3-oxodecanoyl-CoA + CoA => acetyl-CoA + octanoyl-CoA  (peroxisome)
   Genes: ACAA1 and MYO5B
   Evidence: PMID 1121274, 1679347, 3194209, 6378901, 8241273
   Rhea 31089, 31087; KEGG R03778; MetaNetX MNXR95198

40. MAR03094, EC 1.3.3.6
   FAD + octanoyl-CoA => (2E)-octenoyl-CoA + FADH2  (peroxisome)
   Genes: ACOX3 or ACOX1
   Evidence: PMID 13295225, 3597357
   Rhea 40176, 40175

41. (S)-Hydroxyoctanoyl-CoA hydro-lyase, EC 4.2.1.17
   (2E)-octenoyl-CoA + H2O => (S)-hydroxyoctanoyl-CoA  (peroxisome)
   Genes: HADHA and EHHADH and ECI1 and ECI2
   Evidence: PMID 8012501, 8188243, 13295248
   Rhea 31199; KEGG R04746

42. (S)-hydroxyoctanoyl-CoA:NAD+ oxidoreductase, EC 1.1.1.35, 1.1.1.211
   (S)-hydroxyoctanoyl-CoA + NAD+ => 3-oxooctanoyl-CoA + H+ + NADH  (peroxisome)
   Genes: ACAA1 and EHHADH and HSD17B4
   Evidence: PMID 10231530, 10329704, 1550553, 1651711, 7150615, 8188243, 8687463, 9553139, 8687463
   Rhea 31195; KEGG R04745

43. Hexanoyl-CoA:acetyl-CoA C-acyltransferase, EC 2.3.1.16
   3-oxooctanoyl-CoA + CoA => acetyl-CoA + hexanoyl-CoA  (peroxisome)
   Genes: ACAA1 and MYO5B
   Evidence: PMID 1121274, 1679347, 3194209, 6378901, 8241273, 1550553
   Rhea 31205, 31203; KEGG R04747

44. MAR03098, EC 1.3.3.6
   FAD + hexanoyl-CoA => (2E)-hexenoyl-CoA + FADH2  (peroxisome)
   Genes: ACOX3 or ACOX1
   Evidence: PMID 13295225, 3597357
   Rhea 40312, 40311

45. (S)-Hydroxyhexanoyl-CoA hydro-lyase, EC 4.2.1.17
   (2E)-hexenoyl-CoA + H2O => (S)-hydroxyhexanoyl-CoA  (peroxisome)
   Genes: HADHA and EHHADH and ECI1 and ECI2
   Evidence: PMID 8012501, 8188243, 13295248
   Rhea 30547; KEGG R04749

46. (S)-hydroxyhexanoyl-CoA:NAD+ oxidoreductase, EC 1.1.1.35, 1.1.1.211
   (S)-hydroxyhexanoyl-CoA + NAD+ => 3-oxohexanoyl-CoA + H+ + NADH  (peroxisome)
   Genes: ACAA1 and EHHADH and HSD17B4
   Evidence: PMID 10231530, 10329704, 1550553, 1651711, 7150615, 8188243, 8687463, 9553139, 8687463
   Rhea 31143; KEGG R04748

47. butanoyl-CoA:acetyl-CoA C-butanoyltransferase, EC 2.3.1.16
   3-oxohexanoyl-CoA + CoA => acetyl-CoA + butyryl-CoA  (peroxisome)
   Genes: ACAA1 and MYO5B
   Evidence: PMID 10806397, 1121274, 1679347, 1735445, 1979337, 2048733, 3194209, 6378901, 8241273, 1550553
   Rhea 31111; KEGG R01177

48. MAR03102, EC 1.3.3.6
   butyryl-CoA + FAD => crotonyl-CoA + FADH2  (peroxisome)
   Genes: ACOX3 or ACOX1
   Evidence: PMID 13295225, 3597357

49. (S)-3-hydroxybutanoyl-CoA hydro-lyase, EC 4.2.1.17
   crotonyl-CoA + H2O => (S)-3-hydroxybutyryl-CoA  (peroxisome)
   Genes: HADHA and EHHADH and ECI1 and ECI2
   Evidence: PMID 1735445, 8012501, 8188243, 13295248
   Rhea 26558; KEGG R03026

50. (S)-3-Hydroxybutanoyl-CoA:NAD+ oxidoreductase, EC 1.1.1.35, 1.1.1.211
   (S)-3-hydroxybutyryl-CoA + NAD+ => acetoacetyl-CoA + H+ + NADH  (peroxisome)
   Genes: ACAA1 and EHHADH and HSD17B4
   Evidence: PMID 10231530, 10329704, 1651711, 1735445, 6773478, 7150615, 8188243, 8687463, 9553139, 8687463, 10231530
   Rhea 30799; KEGG R01975

Genes: ACOX3, ACOX1, HADHA, EHHADH, ECI1, ECI2, ACAA1, HSD17B4, MYO5B